One subsystem of Model Exported from COBRA Toolbox (hongzhonglu/yeast_GEM_multi_omics_analysis), a genome-scale metabolic model of Saccharomyces cerevisiae S288C: 20 reactions and 21 genes.

- 5'-S-methyl-5'-thioadenosine + phosphate => adenine + S-methyl-5-thio-alpha-D-ribose 1-phosphate in the cytoplasm. 5'-methylthioadenosine phosphorylase, encoded by MEU1 [YLR017W].
- S-methyl-5-thio-alpha-D-ribose 1-phosphate <=> S-methyl-5-thio-D-ribulose 1-phosphate in the cytoplasm. 5-methylthioribose-1-phosphate isomerase, encoded by MRI1 [YPR118W].
- S-methyl-5-thio-D-ribulose 1-phosphate => 5-(methylsulfanyl)-2,3-dioxopentyl phosphate + H2O in the cytoplasm. 5-methylthio-5-deoxy-D-ribulose 1-phosphate dehydratase, encoded by MDE1 [YJR024C]. MetaNetX ID curated (PR #220)
- 5-(methylsulfanyl)-2,3-dioxopentyl phosphate + 3 H2O => 4-methylthio-2-oxobutanoate + formate + 6 H+ + phosphate in the cytoplasm. 2,3-diketo-5-methylthio-1-phosphopentane degradation reaction, encoded by UTR4 [YEL038W] and ADI1 [YMR009W].
- 4-methylthio-2-oxobutanoate + L-glutamate => 2-oxoglutarate + L-methionine in the cytoplasm. 2-keto-4-methylthiobutyrate transamination, encoded by BAT1 [YHR208W] or BAT2 [YJR148W] or ARO8 [YGL202W] or ARO9 [YHR137W].
- 2-oxobutanoate + L-glutamate <=> 2-oxoglutarate + 2-aminobutanoate in the cytoplasm. 2-aminobutanoate:2-oxoglutarate aminotransferase, no gene assigned. added after the Biolog update (PR #149); 2-aminobutanoate_N Source
- ATP + H2O + L-methionine => diphosphate + phosphate + S-adenosyl-L-methionine in the cytoplasm. methionine adenosyltransferase, encoded by SAM2 [YDR502C] or SAM1 [YLR180W].
- 2-(3-amino-3-carboxypropyl)-L-histidine + S-adenosyl-L-methionine => 2-[3-carboxy-3-(methylammonio)propyl]-L-histidine + H+ + S-adenosyl-L-homocysteine in the cytoplasm. diphthine synthase, encoded by DPH5 [YLR172C].
- H2O + S-adenosyl-L-homocysteine => adenosine + L-homocysteine in the cytoplasm. adenosylhomocysteinase, encoded by SAH1 [YER043C].
- 5-methyltetrahydropteroyltri-L-glutamic acid + L-homocysteine => L-methionine + tetrahydropteroyltri-L-glutamic acid in the cytoplasm. 5-methyltetrahydropteroyltriglutamate-homocysteine S-methyltransferase, encoded by MET6 [YER091C].
- H2O + N(alpha)-acetyl-L-methionine <=> acetate + L-methionine in the cytoplasm. N-Acyl-Aliphatic-L-Amino Acid Amidohydrolase, no gene assigned. added after the Biolog update (PR #149); N(alpha)-acetyl-L-methionine_S Source
- 5-methyltetrahydrofolate + L-homocysteine => L-methionine + THF in the cytoplasm. methionine synthase, encoded by MET6 [YER091C]. model.S(601,584) curated (PR #222)
- S-sulfanyl-[L-cysteine desulfurase] + [disordered-form [Fe-S] cluster scaffold protein] => S-sulfanyl-[cysteine desulfurase]-[disordered-form scaffold protein] complex in the cytoplasm. Iron sulfur cluster assembly protein 2, mitochondrial (Iron sulfur cluster scaffold protein 2), encoded by ISU2 [YOR226C] or ISU1 [YPL135W]. added after new annotation (PR #142)
- H2O + 3-sulfino-L-alanine => H+ + L-alanine + sulphite in the cytoplasm. 3-Sulfino-L-alanine 4-carboxy-lyase, no gene assigned.
- CoA + H+ + N-acetyl-L-cysteine <=> acetyl-CoA + L-cysteine in the cytoplasm. Amino-Acid N-Acetyltransferase, no gene assigned.
- acetyl-CoA + L-homoserine => CoA + O-acetyl-L-homoserine in the cytoplasm. homoserine O-trans-acetylase, encoded by MET2 [YNL277W].
- hydrogen sulfide + O-acetyl-L-homoserine => acetate + L-homocysteine in the cytoplasm. O-acetylhomoserine (thiol)-lyase, encoded by MET17 [YLR303W]. model.S(601,655) curated (PR #222)
- L-cysteine + O-succinyl-L-homoserine <=> H+ + L-cystathionine + succinate in the cytoplasm. O-succinylhomoserine lyase (L-cysteine), encoded by HSU1 [YLL058W] or YML082W or CYS3 [YAL012W].
- H2O + L-cystathionine => 2-oxobutanoate + ammonium + L-cysteine in the cytoplasm. cystathionine g-lyase, encoded by CYS3 [YAL012W].
- H2O + L-cysteate => ammonium + H+ + pyruvate + sulphite in the cytoplasm. L-cysteate bisulfite-lyase (deaminating), no gene assigned.

Subsystem: Cysteine and methionine metabolism